Pathway: Degradation of aromatic compounds - Aotus nancymaae (Ma's night monkey)
KEGG pathway anan01220
Organism: Aotus nancymaae (Ma's night monkey) (Eukaryotes > Animals > Mammals > Primates)
Derived from the reference map by orthology, which does not show that the pathway is active here.
Class: Pathway map

Reactions
* epsilon-Caprolactone => 6-Hydroxyhexanoic acid. epsilon-Caprolactone + H2O <=> 6-Hydroxyhexanoic acid (R03751, EC 3.1.1.17). Catalysed by gluconolactonase: RGN (105734555).
* 6-Hydroxyhexanoic acid => Adipate semialdehyde. 6-Hydroxyhexanoic acid + NADP+ <=> Adipate semialdehyde + NADPH + H+ (R05231, EC 1.1.1.2). Catalysed by alcohol dehydrogenase (NADP+): AKR1A1 (105705007).
* 1-Hydroxymethylnaphthalene => 1-Naphthaldehyde. 1-Hydroxymethylnaphthalene + NAD+ <=> 1-Naphthaldehyde + NADH + H+ (R06917, EC 1.1.1.1). Catalysed by S-(hydroxymethyl)glutathione dehydrogenase / alcohol dehydrogenase: ADH5 (105713532).
* (2-Naphthyl)methanol => 2-Naphthaldehyde. (2-Naphthyl)methanol + NAD+ <=> 2-Naphthaldehyde + NADH + H+ (R06927, EC 1.1.1.1). Catalysed by S-(hydroxymethyl)glutathione dehydrogenase / alcohol dehydrogenase: ADH5.
